aerobic respiration II (cytochrome c) (yeast) in Enterobacter hormaechei
Subsystem of Enterobacter-Hormaechei (paromita98/RECONSTRUCTION-OF-GENOME-SCALE-METABOLIC-MODEL), a genome-scale metabolic model of Enterobacter hormaechei. It holds 8 reactions and 19 genes.

reaction | equation | compartment | EC | gene rule | PMID
Ferrocytochrome-c:oxygen oxidoreductase | 4 H+ + O2 + 4 Cytochrome c2+ => 2 H2O + 4 Cytochrome c3+ | cytosol | 1.9.3.1 | NZ_CP035385_1_1030587_1028599 | -
NADH:ubiquinone oxidoreductase | H+ + NADH + Q => NAD + QH2 | cytosol | 1.6.5.9 | (NZ_CP035385_1_3274897_3273443 and NZ_CP035385_1_3276433_3274907 and NZ_CP035385_1_3278435_3276633 and NZ_CP035385_1_3279285_3278734 and (NZ_CP035385_1_3279838_3279299 or NZ_CP035385_1_3288464_3288027) and NZ_CP035385_1_3280830_3279862 and NZ_CP035385_1_3283550_3280833 and NZ_CP035385_1_3284942_3283608 and NZ_CP035385_1_3285439_3284942 and NZ_CP035385_1_3288008_3287337 and NZ_CP035385_1_880134_880904 and NZ_CP035385_1_880927_881541) or NZ_CP035385_1_1237245_1238807 | -
fumarate reductase | Fumarate + Menaquinol 8 => Succinate + Menaquinone 8 | cytosol | 1.3.5.1 | (NZ_CP035385_1_1320998_1322761 or NZ_CP035385_1_1322780_1323493 or NZ_CP035385_1_413145_411496) and NZ_CP035385_1_410719_410327 | -
fumarate reductase complex (i.e. FRD, involved in anaerobic respiration, repressed in aerobic respiration) | Succinate + Ubiquinone-8 => Fumarate + Ubiquinol-8 | cytosol | 1.3.5.1 | (NZ_CP035385_1_1320998_1322761 or NZ_CP035385_1_1322780_1323493 or NZ_CP035385_1_413145_411496) and NZ_CP035385_1_410719_410327 | -
fumarate reductase | Fumarate + 2-Demethylmenaquinol 8 => Succinate + 2-Demethylmenaquinone 8 | cytosol | 1.3.5.1 | (NZ_CP035385_1_1320998_1322761 or NZ_CP035385_1_1322780_1323493 or NZ_CP035385_1_413145_411496) and NZ_CP035385_1_410719_410327 | -
Succinic dehydrogenase | Succinate + Ubiquinone-6 => Fumarate + Ubiquinol-6 | cytosol | 1.3.5.1 | (NZ_CP035385_1_1320998_1322761 or NZ_CP035385_1_1322780_1323493 or NZ_CP035385_1_413145_411496) and NZ_CP035385_1_410719_410327 | -
succinate dehydrogenase (menaquinol 7:0 proton) | Fumarate [cytosol] + mql7 [extracellular space] <=> Succinate [cytosol] + Menaquinone 7 [extracellular space] | several | 1.3.5.1 | (NZ_CP035385_1_1320998_1322761 or NZ_CP035385_1_1322780_1323493 or NZ_CP035385_1_413145_411496) and NZ_CP035385_1_410719_410327 | -
succinate dehydrogenase (methylmenaquinol 7: 0proton) | Fumarate [cytosol] + methymenaquinol 7 [extracellular space] => Succinate [cytosol] + methylmenaquinone 7 [extracellular space] | several | 1.3.5.1 | (NZ_CP035385_1_1320998_1322761 or NZ_CP035385_1_1322780_1323493 or NZ_CP035385_1_413145_411496) and NZ_CP035385_1_410719_410327 | -

Genes: NZ_CP035385_1_1030587_1028599, NZ_CP035385_1_3274897_3273443, NZ_CP035385_1_3276433_3274907, NZ_CP035385_1_3278435_3276633, NZ_CP035385_1_3279285_3278734, NZ_CP035385_1_3279838_3279299, NZ_CP035385_1_3288464_3288027, NZ_CP035385_1_3280830_3279862, NZ_CP035385_1_3283550_3280833, NZ_CP035385_1_3284942_3283608, NZ_CP035385_1_3285439_3284942, NZ_CP035385_1_3288008_3287337, NZ_CP035385_1_880134_880904, NZ_CP035385_1_880927_881541, NZ_CP035385_1_1237245_1238807, NZ_CP035385_1_1320998_1322761, NZ_CP035385_1_1322780_1323493, NZ_CP035385_1_413145_411496, NZ_CP035385_1_410719_410327